bin46.mdl (vicru93/Community-scale-metabolic-modelling-in-AD): Methane metabolism
Organism: an organism or community that the file does not name
3 reactions and 10 genes.
The model file names no subsystems; reactions are grouped by the subsystem or pathway that their identifiers have in BiGG, VMH, KEGG or MetaCyc, so a group may be only a fragment of its pathway.

1. ATP:D-fructose-6-phosphate 1-phosphotransferase, EC 2.7.1.11
   ATP + D-fructose-6-phosphate => ADP + H+ + D-fructose-1,6-bisphosphate  (cytosol)
   Genes: bin46.fa_assembly.RAST.CDS.33_mRNA and bin46.fa_assembly.RAST.CDS.33 and bin46.fa_assembly.RAST.CDS.666_mRNA and bin46.fa_assembly.RAST.CDS.2499 and bin46.fa_assembly.RAST.CDS.666 and bin46.fa_assembly.RAST.CDS.2499_mRNA

2. D-fructose-1,6-bisphosphate D-glyceraldehyde-3-phosphate-lyase (glycerone-phosphate-forming), EC 4.1.2.13
   D-fructose-1,6-bisphosphate <=> Glycerone-phosphate + Glyceraldehyde3-phosphate  (cytosol)
   Genes: (bin46.fa_assembly.RAST.CDS.3062 and bin46.fa_assembly.RAST.CDS.3062_mRNA) or (bin46.fa_assembly.RAST.CDS.386_mRNA and bin46.fa_assembly.RAST.CDS.386)

3. S-(hydroxymethyl)glutathione synthase, EC 4.4.1.22
   GSH + Formaldehyde <=> S-(Hydroxymethyl)glutathione  (cytosol)

Genes: bin46.fa_assembly.RAST.CDS.33_mRNA, bin46.fa_assembly.RAST.CDS.33, bin46.fa_assembly.RAST.CDS.666_mRNA, bin46.fa_assembly.RAST.CDS.2499, bin46.fa_assembly.RAST.CDS.666, bin46.fa_assembly.RAST.CDS.2499_mRNA, bin46.fa_assembly.RAST.CDS.3062, bin46.fa_assembly.RAST.CDS.3062_mRNA, bin46.fa_assembly.RAST.CDS.386_mRNA, bin46.fa_assembly.RAST.CDS.386